Lactobacillus casei strain 867_LCAS (Tjmoutinho/Lactobacillus): Reactions with no subsystem (part 3 of 3)
Organism: Lacticaseibacillus casei
299 reactions and 229 genes.

- CTP + D-fructose-6-phosphate <-> H+ + CDP + D-fructose-1,6-bisphosphate in the cytosol. CTP:D-fructose-6-phosphate 1-phosphotransferase (EC 2.7.1.11), encoded by 1582__SBML_DOT#SBML_DOT__peg_._1348.
- D-mannose-6-phosphate <-> D-fructose-6-phosphate in the cytosol. D-mannose-6-phosphate aldose-ketose-isomerase (EC 5.3.1.8), encoded by 1582__SBML_DOT#SBML_DOT__peg_._2010 or 1582__SBML_DOT#SBML_DOT__peg_._631.
- D-glucose-6-phosphate <-> D-fructose-6-phosphate in the cytosol. D-glucose-6-phosphate aldose-ketose-isomerase (EC 5.3.1.9), encoded by 1582__SBML_DOT#SBML_DOT__peg_._2166.
- Malonyl-acyl-carrierprotein- + 12-methyl-tridecanoyl-ACP -> CO2 + ACP + 14-methyl-3-oxo-pentadecanoyl-ACP in the cytosol. 12-methyl-tridecanoyl-ACP:malonyl-[acyl-carrier-protein] C-acyltransferase (decarboxylating) (EC 2.3.1.0), encoded by 1582__SBML_DOT#SBML_DOT__peg_._2759 and 1582__SBML_DOT#SBML_DOT__peg_._2764.
- ATP + 1,2-Diisohexadecanoyl-sn-glycerol <-> ADP + 1,2-diisohexadecanoyl-sn-glycerol 3-phosphate in the cytosol. isohexadecanoyl-Diacylglycerol kinase (EC 2.7.1.107), encoded by 1582__SBML_DOT#SBML_DOT__peg_._1577.
- CTP + 1,2-diisohexadecanoyl-sn-glycerol 3-phosphate <-> PPi + H+ + CDP-1,2-diisohexadecanoylglycerol in the cytosol. isohexadecanoyl-phosphatidate cytidylyltransferase (EC 2.7.7.41), encoded by 1582__SBML_DOT#SBML_DOT__peg_._81.
- 24 ATP + 24 D-Alanine + Palmitoyllipoteichoic acid (n=24), linked, unsubstituted -> 24 PPi + 24 AMP + 48 H+ + Palmitoyllipoteichoic acid (n=24), linked, D-alanine substituted in the cytosol. palmitoyl-lipoteichoic acid synthesis (n=24), unlinked, D-alanine substituted, encoded by 1582__SBML_DOT#SBML_DOT__peg_._1428.
- 24 ATP + 24 D-Alanine + Isohexadecanoyllipoteichoic acid (n=24), linked, unsubstituted -> 24 PPi + 24 AMP + 48 H+ + Isohexadecanoyllipoteichoic acid (n=24), linked, D-alanine substituted in the cytosol. isohexadecanoyl-lipoteichoic acid synthesis (n=24), unlinked, D-alanine substituted, encoded by 1582__SBML_DOT#SBML_DOT__peg_._1428.
- H2O + H+ + Sepiapterin <-> NH3 + Xanthopterin-B2 in the cytosol. Sepiapterin aminohydrolase (EC 3.5.4.24), encoded by 1582__SBML_DOT#SBML_DOT__peg_._1939.
- ATP + CoA + hexadecenoate -> PPi + AMP + Hexadecenoyl-CoA in the cytosol. fatty-acid--CoA ligase (hexadecenoate), peroxisomal, encoded by 1582__SBML_DOT#SBML_DOT__peg_._1883.
- 5 H2O + Dextrin -> 6 D-Glucose in the cytosol. Maltodextrin glucosidase (dextrin), encoded by 1582__SBML_DOT#SBML_DOT__peg_._3035.
- 24 UDP-glucose + Anteisopentadecanoyllipoteichoic acid (n=24), linked, unsubstituted <-> 24 UDP + Anteisopentadecanoyllipoteichoic acid (n=24), linked, glucose substituted in the cytosol. anteisopentadecanoyl-lipoteichoic acid synthesis (n=24), linked, glucose substituted (EC 2.4.1.52), encoded by 1582__SBML_DOT#SBML_DOT__peg_._1509 or 1582__SBML_DOT#SBML_DOT__peg_._1510 or 1582__SBML_DOT#SBML_DOT__peg_._2754 or 1582__SBML_DOT#SBML_DOT__peg_._2755 or 1582__SBML_DOT#SBML_DOT__peg_._867 or 1582__SBML_DOT#SBML_DOT__peg_._868.
- UDP-glucosamine <-> UDP-galactosamine in the cytosol. UDPglucosamine 4-epimerase (EC 5.1.3.16), encoded by 1582__SBML_DOT#SBML_DOT__peg_._1381 or 1582__SBML_DOT#SBML_DOT__peg_._839.
- H2O + Arbutin-6P <-> D-glucose-6-phosphate + Quinol in the cytosol. Arbutin 6-phosphate glucohydrolase (EC 3.2.1.86), encoded by 1582__SBML_DOT#SBML_DOT__peg_._1121 or 1582__SBML_DOT#SBML_DOT__peg_._1171 or 1582__SBML_DOT#SBML_DOT__peg_._1176 or 1582__SBML_DOT#SBML_DOT__peg_._1370 or 1582__SBML_DOT#SBML_DOT__peg_._1464 or 1582__SBML_DOT#SBML_DOT__peg_._2186 or 1582__SBML_DOT#SBML_DOT__peg_._2841 or 1582__SBML_DOT#SBML_DOT__peg_._2909 or 1582__SBML_DOT#SBML_DOT__peg_._2914.
- H2O + Salicin-6P -> D-glucose-6-phosphate + Saligenin in the cytosol. 6-phospho-beta-glucosidase, encoded by 1582__SBML_DOT#SBML_DOT__peg_._1121 or 1582__SBML_DOT#SBML_DOT__peg_._1171 or 1582__SBML_DOT#SBML_DOT__peg_._1176 or 1582__SBML_DOT#SBML_DOT__peg_._1370 or 1582__SBML_DOT#SBML_DOT__peg_._1464 or 1582__SBML_DOT#SBML_DOT__peg_._2186 or 1582__SBML_DOT#SBML_DOT__peg_._2841 or 1582__SBML_DOT#SBML_DOT__peg_._2909 or 1582__SBML_DOT#SBML_DOT__peg_._2914.
- ATP + Phycite <-> ADP + D-Erythritol 4-phosphate in the cytosol. ATP:erythritol 4-phosphotransferase (EC 2.7.1.27), encoded by 1582__SBML_DOT#SBML_DOT__peg_._1378.
- hexadecanoyl-acp + Malonyl-acyl-carrierprotein- -> CO2 + ACP + 3-Oxooctodecanoyl-ACP in the cytosol. 3-Oxooctodecanoyl-ACP:malonyl-[acyl-carrier-protein] C-acyltransferase (decarboxylating) (EC 2.3.1.0), encoded by 1582__SBML_DOT#SBML_DOT__peg_._2759 and 1582__SBML_DOT#SBML_DOT__peg_._2764.
- H2O + 5-Hydroxyisourate -> CO2 + H+ + (R)-Allantoin in the cytosol. rxn04132, no gene assigned.
- L-Lactate + Menaquinone 8 -> Pyruvate + Menaquinol 8 in the cytosol. L-Lactate dehydrogenase (menaquinone) (EC 1.1.2.3), encoded by 1582__SBML_DOT#SBML_DOT__peg_._1007 or 1582__SBML_DOT#SBML_DOT__peg_._1287 or 1582__SBML_DOT#SBML_DOT__peg_._2647 or 1582__SBML_DOT#SBML_DOT__peg_._449.
- ATP + Viomycin <-> ADP + H+ + O-Phosphoviomycin in the cytosol. ATP:viomycin O-phosphotransferase (EC 2.7.1.103), encoded by 1582__SBML_DOT#SBML_DOT__peg_._1577.
- ATP + 1,2-Dianteisopentadecanoyl-sn-glycerol <-> ADP + 1,2-dianteisopentadecanoyl-sn-glycerol 3-phosphate in the cytosol. anteisopentadecanoyl-Diacylglycerol kinase (EC 2.7.1.107), encoded by 1582__SBML_DOT#SBML_DOT__peg_._1577.
- CTP + 1,2-dianteisopentadecanoyl-sn-glycerol 3-phosphate <-> PPi + H+ + CDP-1,2-dianteisopentadecanoylglycerol in the cytosol. anteisopentadecanoyl-phosphatidate cytidylyltransferase (EC 2.7.7.41), encoded by 1582__SBML_DOT#SBML_DOT__peg_._81.
- 24 ATP + 24 D-Alanine + Anteisopentadecanoyllipoteichoic acid (n=24), linked, unsubstituted -> 24 PPi + 24 AMP + 47 H+ + Anteisopentadecanoyllipoteichoic acid (n=24), linked, D-alanine substituted in the cytosol. anteisopentadecanoyl-lipoteichoic acid synthesis (n=24), unlinked, D-alanine substituted, encoded by 1582__SBML_DOT#SBML_DOT__peg_._1428.
- ATP + Protein histidine <-> ADP + H+ + Protein N-pros-phosphohistidine in the cytosol. ATP:protein-L-histidine N(pi)-phosphotransferase (EC 2.7.13.1), encoded by 1582__SBML_DOT#SBML_DOT__peg_._2666 or 1582__SBML_DOT#SBML_DOT__peg_._2824.
- ATP + CoA + fa1 -> PPi + AMP + fa1coa in the cytosol. FACOAL140(ISO) (EC 6.2.1.3), encoded by 1582__SBML_DOT#SBML_DOT__peg_._1883.
- 24 UDP-glucose + Isotetradecanoyllipoteichoic acid (n=24), linked, unsubstituted <-> 24 UDP + Isotetradecanoyllipoteichoic acid (n=24), linked, glucose substituted in the cytosol. isotetradecanoyl-lipoteichoic acid synthesis (n=24), linked, glucose substituted (EC 2.4.1.52), encoded by 1582__SBML_DOT#SBML_DOT__peg_._1509 or 1582__SBML_DOT#SBML_DOT__peg_._1510 or 1582__SBML_DOT#SBML_DOT__peg_._2754 or 1582__SBML_DOT#SBML_DOT__peg_._2755 or 1582__SBML_DOT#SBML_DOT__peg_._867 or 1582__SBML_DOT#SBML_DOT__peg_._868.
- CMP-N-acetylneuraminate + GM2 <-> CMP + H+ + GD2 in the cytosol. rxn06750 (EC 2.4.99.8), encoded by 1582__SBML_DOT#SBML_DOT__peg_._140.
- Isopentenyldiphosphate + pendp -> PPi + H+ + all-trans-Hexaprenyl diphosphate in the cytosol. PPTT (EC 2.5.1.-, 2.5.1.33), encoded by (1582__SBML_DOT#SBML_DOT__peg_._1487 or 1582__SBML_DOT#SBML_DOT__peg_._2823) or 1582__SBML_DOT#SBML_DOT__peg_._1488.
- Isopentenyldiphosphate + all-trans-Hexaprenyl diphosphate -> PPi + H+ + all-trans-Heptaprenyl diphosphate in the cytosol. trans-hexaprenyltranstransferase (EC 2.5.1.-, 2.5.1.30), encoded by (1582__SBML_DOT#SBML_DOT__peg_._1487 or 1582__SBML_DOT#SBML_DOT__peg_._2823) and 1582__SBML_DOT#SBML_DOT__peg_._1488.
- Isopentenyldiphosphate + all-trans-Heptaprenyl diphosphate -> PPi + H+ + Farnesylfarnesylgeraniol in the cytosol. rxn12008 (EC 2.5.1.-), no gene assigned.
- Protein serine <-> [Protein]-D-serine in the cytosol. [Protein]-L-serine epimerase (EC 5.1.1.16), encoded by 1582__SBML_DOT#SBML_DOT__peg_._1426.
- ATP + CoA + fa11 -> PPi + AMP + fa11coa in the cytosol. FACOAL170(ISO) (EC 6.2.1.3), encoded by 1582__SBML_DOT#SBML_DOT__peg_._1883.
- CMP-N-acetylneuraminate + alpha-N-Acetylneuraminyl-2,3-beta-D-galactosyl-R <-> CMP + H+ + alpha-N-Acetylneuraminyl-2,8-alpha-N-acetylneuraminyl-2,3-beta-D- galactosyl-R in the cytosol. CMP-N-acetylneuraminate:alpha-N-acetylneuraminyl-2,3-beta-D-galactoside alpha-2,8-N-acetylneuraminyltransferase (EC 2.4.99.8), encoded by 1582__SBML_DOT#SBML_DOT__peg_._140.
- H2O + S-Methyl-3-phospho-1-thio-D-glycerate <-> Phosphate + H+ + S-Methyl-1-thio-D-glycerate in the cytosol. S-Methyl-3-phospho-1-thio-D-glycerate phosphohydrolase (EC 3.1.3.14), encoded by 1582__SBML_DOT#SBML_DOT__peg_._1705.
- 24 UDP-glucose + Isohexadecanoyllipoteichoic acid (n=24), linked, unsubstituted <-> 24 UDP + Isohexadecanoyllipoteichoic acid (n=24), linked, glucose substituted in the cytosol. isohexadecanoyl-lipoteichoic acid synthesis (n=24), linked, glucose substituted (EC 2.4.1.52), encoded by 1582__SBML_DOT#SBML_DOT__peg_._1509 or 1582__SBML_DOT#SBML_DOT__peg_._1510 or 1582__SBML_DOT#SBML_DOT__peg_._2754 or 1582__SBML_DOT#SBML_DOT__peg_._2755 or 1582__SBML_DOT#SBML_DOT__peg_._867 or 1582__SBML_DOT#SBML_DOT__peg_._868.
- 3-Lysolecithin <-> 2-Lysolecithin in the cytosol. Lysolecithin 2,3-acylmutase (EC 5.4.1.1), encoded by 1582__SBML_DOT#SBML_DOT__peg_._1623 or 1582__SBML_DOT#SBML_DOT__peg_._666.
- ATP + CoA + fa3 -> PPi + AMP + fa3coa in the cytosol. FACOAL150(ISO) (EC 6.2.1.3), encoded by 1582__SBML_DOT#SBML_DOT__peg_._1883.
- NAD + Dihydrolipoamide <-> NADH + H+ + Lipoamide in the cytosol. Dihydrolipoamide:NAD+ oxidoreductase (EC 1.8.1.4), encoded by 1582__SBML_DOT#SBML_DOT__peg_._448.
- 2-Oxoglutarate + H+ + Lipoamide <-> CO2 + S-Succinyldihydrolipoamide in the cytosol. 2-oxoglutarate:[dihydrolipoyllysine-residue succinyltransferase]-lipoyllysine 2-oxidoreductase (decarboxylating, acceptor-succinylating) (EC 1.2.4.2), encoded by 1582__SBML_DOT#SBML_DOT__peg_._2130.
- ATP + 1,2-Diacyl-sn-glycerol didodecanoyl <-> ADP + 1,2-didodecanoyl-sn-glycerol 3-phosphate in the cytosol. diacylglycerol kinase (n-C12:0) (EC 2.7.1.107), encoded by 1582__SBML_DOT#SBML_DOT__peg_._1577.
- CTP + 1,2-didodecanoyl-sn-glycerol 3-phosphate <-> PPi + H+ + CDP-1,2-didodecanoylglycerol in the cytosol. CDP-diacylglycerol synthetase (n-C12:0) (EC 2.7.7.41), encoded by 1582__SBML_DOT#SBML_DOT__peg_._81.
- H2O + cellobiose 6-phoshate -> D-Glucose + D-glucose-6-phosphate in the cytosol. 6-phospho-beta-D-glucosyl-(1->4)-D-glucose 6-phosphoglucohydrolase (EC 3.2.1.86), encoded by (1582__SBML_DOT#SBML_DOT__peg_._1121 or 1582__SBML_DOT#SBML_DOT__peg_._1171 or 1582__SBML_DOT#SBML_DOT__peg_._1176 or 1582__SBML_DOT#SBML_DOT__peg_._1370 or 1582__SBML_DOT#SBML_DOT__peg_._1464 or 1582__SBML_DOT#SBML_DOT__peg_._2186 or 1582__SBML_DOT#SBML_DOT__peg_._2841 or 1582__SBML_DOT#SBML_DOT__peg_._2909 or 1582__SBML_DOT#SBML_DOT__peg_._2914) or (1582__SBML_DOT#SBML_DOT__peg_._1121 or 1582__SBML_DOT#SBML_DOT__peg_._1171 or 1582__SBML_DOT#SBML_DOT__peg_._1176 or 1582__SBML_DOT#SBML_DOT__peg_._1370 or 1582__SBML_DOT#SBML_DOT__peg_._1464 or 1582__SBML_DOT#SBML_DOT__peg_._2186 or 1582__SBML_DOT#SBML_DOT__peg_._2841 or 1582__SBML_DOT#SBML_DOT__peg_._2909 or 1582__SBML_DOT#SBML_DOT__peg_._2914).
- ATP + NH3 + Undecaprenyl-diphospho-N-acetylmuramoyl--N-acetylglucosamine-L-ala-D-glu-meso-2-6-diaminopimeloyl-D-ala-D-ala -> ADP + Phosphate + H+ + Undecaprenyl-diphospho-N-acetylmuramoyl-(N-acetylglucosamine)-L-alanyl-D-glutaminyl-meso-2,6-diaminopimeloyl-D-alanyl-D-alanine in the cytosol. Undecaprenyl-diphospho-N-acetylmuramoyl-(N-acetylglucosamine)- (EC 6.3.1.2), encoded by 1582__SBML_DOT#SBML_DOT__peg_._156.
- H2O + DKDI -> H+ + DKH in the cytosol. rxn03931 (EC 3.7.1.-), encoded by 1582__SBML_DOT#SBML_DOT__peg_._813.
- ATP + DKH <-> ADP + H+ + DKHP in the cytosol. ATP:5-dehydro-2-deoxy-D-gluconate 6-phosphotransferase, encoded by 1582__SBML_DOT#SBML_DOT__peg_._811 and 1582__SBML_DOT#SBML_DOT__peg_._812.
- AMP + Triphosphate <-> ADP + PPi in the cytosol. adenylate kinase (Inorganic triphosphate), encoded by 1582__SBML_DOT#SBML_DOT__peg_._906.
- H2O + 5-Hydroxyisourate -> CO2 + H+ + Allantoin in the cytosol. rxn04133, no gene assigned.
- DOC <-> 20-Hydroxy-3-oxopregn-4-en-21-al in the cytosol. 11-Deoxycorticosterone ketol-isomerase (EC 5.3.1.21), encoded by 1582__SBML_DOT#SBML_DOT__peg_._1818.
- H2O + Acetamide -> NH3 + Acetate in the cytosol. Acetamide amidohydrolase (EC 3.5.1.4), encoded by 1582__SBML_DOT#SBML_DOT__peg_._2525.
- Malonyl-acyl-carrierprotein- + 8-methyl-nonanoyl-ACP -> CO2 + ACP + 10-methyl-3-oxo-undecanoyl-ACP in the cytosol. 8-methyl-nonanoyl-ACP:malonyl-[acyl-carrier-protein] C-acyltransferase (decarboxylating) (EC 2.3.1.0), encoded by 1582__SBML_DOT#SBML_DOT__peg_._2759 and 1582__SBML_DOT#SBML_DOT__peg_._2764.
- H2O2 + trdrd -> 2 H2O + trdox in the cytosol. hydrogen peroxide reductase (thioredoxin) (EC 1.11.1.-), encoded by Thioredoxin.
- H2O + Cystathionine -> NH3 + Pyruvate + Homocysteine in the cytosol. Cystathionine L-homocysteine-lyase (deaminating) (EC 4.4.1.8), encoded by 1582__SBML_DOT#SBML_DOT__peg_._2469 or 1582__SBML_DOT#SBML_DOT__peg_._774.
- ATP + 1,2-Diisotetradecanoyl-sn-glycerol <-> ADP + 1,2-diisotetradecanoyl-sn-glycerol 3-phosphate in the cytosol. isotetradecanoyl-Diacylglycerol kinase (EC 2.7.1.107), encoded by 1582__SBML_DOT#SBML_DOT__peg_._1577.
- CTP + 1,2-diisotetradecanoyl-sn-glycerol 3-phosphate <-> PPi + H+ + CDP-1,2-diisotetradecanoylglycerol in the cytosol. isotetradecanoyl-phosphatidate cytidylyltransferase (EC 2.7.7.41), encoded by 1582__SBML_DOT#SBML_DOT__peg_._81.
- S-Alkyl-L-cysteine S-oxide <-> Dehydroalanine + Alkyl sulfenate in the cytosol. S-Alkyl-L-cysteine S-oxide alkyl-sulfenate-lyase (EC 4.4.1.4), encoded by 1582__SBML_DOT#SBML_DOT__peg_._2469 or 1582__SBML_DOT#SBML_DOT__peg_._774.
- ATP + CoA + octadecenoate -> PPi + AMP + Octadecenoyl-CoA in the cytosol. fatty-acid--CoA ligase (octadecenoate), encoded by 1582__SBML_DOT#SBML_DOT__peg_._1883.
- ATP + 1,2-Diacyl-sn-glycerol ditetradecanoyl <-> ADP + 1,2-ditetradecanoyl-sn-glycerol 3-phosphate in the cytosol. diacylglycerol kinase (n-C14:0) (EC 2.7.1.107), encoded by 1582__SBML_DOT#SBML_DOT__peg_._1577.
- CTP + 1,2-ditetradecanoyl-sn-glycerol 3-phosphate <-> PPi + H+ + CDP-1,2-ditetradecanoylglycerol in the cytosol. CDP-diacylglycerol synthetase (n-C14:0) (EC 2.7.7.41), encoded by 1582__SBML_DOT#SBML_DOT__peg_._81.
- 2-Dehydropantoate <-> Formaldehyde + 3-Methyl-2-oxobutanoate in the cytosol. 2-dehydropantoate formaldehyde-lyase (3-methyl-2-oxobutanoate-forming) (EC 2.1.2.11, 4.1.2.12), encoded by 1582__SBML_DOT#SBML_DOT__peg_._1776.
- NAD + Formaldehyde + Mycothiol <-> NADH + H+ + S-Formylmycothiol in the cytosol. formaldehyde:NAD+ oxidoreductase (mycothiol-formylating) (EC 1.2.1.-, 1.2.1.66), encoded by 1582__SBML_DOT#SBML_DOT__peg_._2496.
- Malonyl-acyl-carrierprotein- + 10-methyl-undecanoyl-ACP -> CO2 + ACP + 12-methyl-3-oxo-tridecanoyl-ACP in the cytosol. 10-methyl-undecanoyl-ACP:malonyl-[acyl-carrier-protein] C-acyltransferase (decarboxylating) (EC 2.3.1.0), encoded by 1582__SBML_DOT#SBML_DOT__peg_._2759 and 1582__SBML_DOT#SBML_DOT__peg_._2764.
- ATP + 1,2-Diacyl-sn-glycerol dihexadec-9-enoyl <-> ADP + 1,2-dihexadec-9-enoyl-sn-glycerol 3-phosphate in the cytosol. diacylglycerol kinase (n-C16:1) (EC 2.7.1.107), encoded by 1582__SBML_DOT#SBML_DOT__peg_._1577.
- CTP + 1,2-dihexadec-9-enoyl-sn-glycerol 3-phosphate <-> PPi + H+ + CDP-1,2-dihexadec-9-enoylglycerol in the cytosol. CDP-diacylglycerol synthetase (n-C16:1) (EC 2.7.7.41), encoded by 1582__SBML_DOT#SBML_DOT__peg_._81.
- O2 + 2-Octaprenyl-6-methoxyphenol -> H2O + 2-Octaprenyl-6-methoxy-1,4-benzoquinone in the cytosol. 2-octaprenyl-6-methoxyphenol hydroxylase, no gene assigned.
- 45 CDPglycerol + N-Acetyl-beta-D-mannosaminyl-1,4-N-acetyl-D- glucosaminyldiphosphoundecaprenol -> 45 CMP + 45 H+ + Prenol-45n teichoic acid in the cytosol. CDP-glycerol:poly(glycerophosphate) glycerophosphotransferase (EC 2.7.8.12), no gene assigned.
- 45 UDP-glucose + Prenol-45n teichoic acid <-> 45 UDP + Prenol-45n teichoic acid-glucose substituted in the cytosol. Poly(glycerol-phosphate) alpha-glucosyltransferase (EC 2.4.1.52), encoded by 1582__SBML_DOT#SBML_DOT__peg_._1509 or 1582__SBML_DOT#SBML_DOT__peg_._1510 or 1582__SBML_DOT#SBML_DOT__peg_._2754 or 1582__SBML_DOT#SBML_DOT__peg_._2755 or 1582__SBML_DOT#SBML_DOT__peg_._867 or 1582__SBML_DOT#SBML_DOT__peg_._868.
- 45 ATP + 45 D-Alanine + Prenol-45n teichoic acid -> 45 PPi + 45 AMP + 90 H+ + Prenol-45n teichoic acid-alanine substituted in the cytosol. D-alanine-poly(phosphoribitol) ligase (EC 6.1.1.13), encoded by 1582__SBML_DOT#SBML_DOT__peg_._1428 and 1582__SBML_DOT#SBML_DOT__peg_._1430 and 1582__SBML_DOT#SBML_DOT__peg_._1431.
- H+ + ocdca + Glycerophosphoglycerol -> H2O + 1-Acyl-sn-glycero-3-phosphoglycerol octadecanoyl in the cytosol. Lysophospholipase L1 (2-acylglycerophosphoglycerol, n-C18:0) (periplasm) (EC 3.1.1.5), no gene assigned.
- H+ + ocdca + 1-Acyl-sn-glycero-3-phosphoglycerol octadecanoyl -> H2O + Phosphatidylglycerol dioctadecanoyl in the cytosol. Phospholipase A2 (phosphatidylglycerol, n-C18:0) (periplasm) (EC 3.1.1.4), no gene assigned.
- 2 Phosphatidylglycerol dioctadecanoyl -> Glycerol + Stearoylcardiolipin (B. subtilis) in the cytosol. stearoyl-cardiolipin synthase, no gene assigned.
- H+ + Glycerophosphoethanolamine + ocdca -> H2O + 2-Acyl-sn-glycero-3-phosphoethanolamine (n-C18:0) in the cytosol. Lysophospholipase L2 (2-acylglycerophosphoethanolamine, n-C18:0) (EC 3.1.1.5), no gene assigned.
- H+ + ocdca + 2-Acyl-sn-glycero-3-phosphoethanolamine (n-C18:0) -> H2O + phosphatidylethanolamine dioctadecanoyl in the cytosol. Phospholipase A1 (phosphatidylethanolamine, n-C18:0) (periplasm) (EC 3.1.1.32), no gene assigned.
- UDP-glucose + 1,2-Diacyl-sn-glycerol dioctadecanoyl -> UDP + Monoglucosyl-1,2 distearoylglycerol in the cytosol. stearoyl-UDP-glucosyltransferase (monoglucosyl), no gene assigned.
- UDP-glucose + Monoglucosyl-1,2 distearoylglycerol -> UDP + Diglucosyl-1,2 distearoylglycerol in the cytosol. stearoyl-UDP-glucosyltransferase (diglucosyl), no gene assigned.
- 24 CDPglycerol + Diglucosyl-1,2 distearoylglycerol -> 24 CMP + 24 H+ + Stearoyllipoteichoic acid (n=24), linked, unsubstituted in the cytosol. stearoyl-lipoteichoic acid synthesis (n=24), linked, unsubstituted (EC 2.7.8.12), no gene assigned.
- 24 UDP-glucose + Stearoyllipoteichoic acid (n=24), linked, unsubstituted <-> 24 UDP + Stearoyllipoteichoic acid (n=24), linked, glucose substituted in the cytosol. stearoyl-lipoteichoic acid synthesis (n=24), linked, glucose substituted (EC 2.4.1.52), encoded by 1582__SBML_DOT#SBML_DOT__peg_._1509 or 1582__SBML_DOT#SBML_DOT__peg_._1510 or 1582__SBML_DOT#SBML_DOT__peg_._2754 or 1582__SBML_DOT#SBML_DOT__peg_._2755 or 1582__SBML_DOT#SBML_DOT__peg_._867 or 1582__SBML_DOT#SBML_DOT__peg_._868.
- 24 ATP + 24 D-Alanine + Stearoyllipoteichoic acid (n=24), linked, unsubstituted -> 24 PPi + 24 AMP + 48 H+ + Stearoyllipoteichoic acid (n=24), linked, D-alanine substituted in the cytosol. stearoyl-lipoteichoic acid synthesis (n=24), unlinked, D-alanine substituted, encoded by 1582__SBML_DOT#SBML_DOT__peg_._1428.
- 24 UDP-N-acetylglucosamine + Stearoyllipoteichoic acid (n=24), linked, unsubstituted -> 24 UDP + Stearoyllipoteichoic acid (n=24), linked, N-acetyl-D-glucosamine in the cytosol. stearoyl-lipoteichoic acid synthesis (n=24), linked, N-acetylglucosamine substituted (EC 2.7.8.-), no gene assigned.
- O2 + 2 2-Octaprenylphenol -> 2 2-Octaprenyl-6-hydroxyphenol in the cytosol. 2-octaprenylphenol hydroxylase, no gene assigned.
- H2O + Adenosine 3-5-bisphosphate -> Phosphate + AMP in the cytosol. Adenosine 3',5'-bisphosphate 3'-phosphohydrolase (EC 3.1.3.7), no gene assigned.
- H2O + 30 UDP-glucose + 30 UDP-N-acetyl-D-galactosamine -> 30 UDP + 30 H+ + 30 UMP + tcam in the cytosol. TECA4S, no gene assigned.
- UDP-glucose + 1,2-Dianteisoheptadecanoyl-sn-glycerol -> UDP + Monoglucosyl-1,2 dianteisoheptadecanoylglycerol in the cytosol. anteisoheptadecanoyl-UDP-glucosyltransferase (monoglucosyl), no gene assigned.
- UDP-glucose + Monoglucosyl-1,2 dianteisoheptadecanoylglycerol -> UDP + Diglucosyl-1,2 dianteisoheptadecanoylglycerol in the cytosol. anteisoheptadecanoyl-UDP-glucosyltransferase (diglucosyl), no gene assigned.
- 24 CDPglycerol + Diglucosyl-1,2 dianteisoheptadecanoylglycerol -> 24 CMP + 24 H+ + Anteisoheptadecanoyllipoteichoic acid (n=24), linked, unsubstituted in the cytosol. anteisoheptadecanoyl-lipoteichoic acid synthesis (n=24), linked, unsubstituted (EC 2.7.8.12), no gene assigned.
- 24 UDP-glucose + Anteisoheptadecanoyllipoteichoic acid (n=24), linked, unsubstituted <-> 24 UDP + Anteisoheptadecanoyllipoteichoic acid (n=24), linked, glucose substituted in the cytosol. anteisoheptadecanoyl-lipoteichoic acid synthesis (n=24), linked, glucose substituted (EC 2.4.1.52), encoded by 1582__SBML_DOT#SBML_DOT__peg_._1509 or 1582__SBML_DOT#SBML_DOT__peg_._1510 or 1582__SBML_DOT#SBML_DOT__peg_._2754 or 1582__SBML_DOT#SBML_DOT__peg_._2755 or 1582__SBML_DOT#SBML_DOT__peg_._867 or 1582__SBML_DOT#SBML_DOT__peg_._868.
- 24 ATP + 24 D-Alanine + Anteisoheptadecanoyllipoteichoic acid (n=24), linked, unsubstituted -> 24 PPi + 24 AMP + 48 H+ + Anteisoheptadecanoyllipoteichoic acid (n=24), linked, D-alanine substituted in the cytosol. anteisoheptadecanoyl-lipoteichoic acid synthesis (n=24), unlinked, D-alanine substituted, encoded by 1582__SBML_DOT#SBML_DOT__peg_._1428.
- 24 UDP-N-acetylglucosamine + Anteisoheptadecanoyllipoteichoic acid (n=24), linked, unsubstituted -> 24 UDP + Anteisoheptadecanoyllipoteichoic acid (n=24), linked, N-acetyl-D-glucosamine in the cytosol. anteisoheptadecanoyl-lipoteichoic acid synthesis (n=24), linked, N-acetylglucosamine substituted (EC 2.7.8.-), no gene assigned.
- UDP-glucose + 1,2-Diisoheptadecanoyl-sn-glycerol -> UDP + Monoglucosyl-1,2 diisoheptadecanoylglycerol in the cytosol. isoheptadecanoyl-UDP-glucosyltransferase (monoglucosyl), no gene assigned.
- UDP-glucose + Monoglucosyl-1,2 diisoheptadecanoylglycerol -> UDP + Diglucosyl-1,2 diisoheptadecanoylglycerol in the cytosol. isoheptadecanoyl-UDP-glucosyltransferase (diglucosyl), no gene assigned.
- 24 CDPglycerol + Diglucosyl-1,2 diisoheptadecanoylglycerol -> 24 CMP + 24 H+ + Isoheptadecanoyllipoteichoic acid (n=24), linked, unsubstituted in the cytosol. isoheptadecanoyl-lipoteichoic acid synthesis (n=24), linked, unsubstituted (EC 2.7.8.12), no gene assigned.
- 24 UDP-glucose + Isoheptadecanoyllipoteichoic acid (n=24), linked, unsubstituted <-> 24 UDP + Isoheptadecanoyllipoteichoic acid (n=24), linked, glucose substituted in the cytosol. isoheptadecanoyl-lipoteichoic acid synthesis (n=24), linked, glucose substituted (EC 2.4.1.52), encoded by 1582__SBML_DOT#SBML_DOT__peg_._1509 or 1582__SBML_DOT#SBML_DOT__peg_._1510 or 1582__SBML_DOT#SBML_DOT__peg_._2754 or 1582__SBML_DOT#SBML_DOT__peg_._2755 or 1582__SBML_DOT#SBML_DOT__peg_._867 or 1582__SBML_DOT#SBML_DOT__peg_._868.
- 24 ATP + 24 D-Alanine + Isoheptadecanoyllipoteichoic acid (n=24), linked, unsubstituted -> 24 PPi + 24 AMP + 48 H+ + Isoheptadecanoyllipoteichoic acid (n=24), linked, D-alanine substituted in the cytosol. isoheptadecanoyl-lipoteichoic acid synthesis (n=24), unlinked, D-alanine substituted, encoded by 1582__SBML_DOT#SBML_DOT__peg_._1428.
- 24 UDP-N-acetylglucosamine + Isoheptadecanoyllipoteichoic acid (n=24), linked, unsubstituted -> 24 UDP + Isoheptadecanoyllipoteichoic acid (n=24), linked, N-acetyl-D-glucosamine in the cytosol. isoheptadecanoyl-lipoteichoic acid synthesis (n=24), linked, N-acetylglucosamine substituted (EC 2.7.8.-), no gene assigned.
- S-Adenosyl-L-methionine + Tetrahydropteroyltri-L-glutamate -> S-Adenosyl-homocysteine + H+ + 5-Methyltetrahydropteroyltri-L-glutamate in the cytosol. Methyltransferase (EC 2.1.1.-), encoded by 1582__SBML_DOT#SBML_DOT__peg_._1274.
- S-Adenosyl-homocysteine + H+ + Menaquinone 7 -> S-Adenosyl-L-methionine + 2dmmq7 in the cytosol. S-adenosylmethione:2-demthylmenaquinone methyltransferase (menaquinone 7), no gene assigned.
- NADH + CO2 + PPi + H+ + 2dmmq7 -> NAD + 1-4-Dihydroxy-2-naphthoate + all-trans-Heptaprenyl diphosphate in the cytosol. 1,4-dihydroxy-2-naphthoate octaprenyltransferase, no gene assigned.
- ATP + H2CO3 + Holo-[carboxylase] <-> ADP + Phosphate + H+ + Carboxybiotin-carboxyl-carrier protein in the cytosol. biotin-carboxyl-carrier-protein:carbon-dioxide ligase (ADP-forming) (EC 6.3.4.14), encoded by 1582__SBML_DOT#SBML_DOT__peg_._1536 and 1582__SBML_DOT#SBML_DOT__peg_._2758.
- Acetyl-CoA + Carboxybiotin-carboxyl-carrier protein -> Malonyl-CoA + Holo-[carboxylase] in the cytosol. Acetyl-CoA:carbon-dioxide ligase (ADP-forming) (EC 6.4.1.2), encoded by 1582__SBML_DOT#SBML_DOT__peg_._1537 and 1582__SBML_DOT#SBML_DOT__peg_._1538.
- ADPglucose + glycogen(n-1) <-> ADP + Glycogen in the cytosol. glycogen synthase (ADPGlc) (EC 2.4.1.21), encoded by 1582__SBML_DOT#SBML_DOT__peg_._2969.
- Phosphate + Glycogen <-> Glucose-1-phosphate + glycogen(n-1) in the cytosol. 1,4-alpha-glucan-branching enzyme, encoded by 1582__SBML_DOT#SBML_DOT__peg_._2970.